# Base excision repair - Devosia sp. MC521
KEGG pathway devo03410
Organism: Devosia sp. MC521 (Prokaryotes > Bacteria > Alphaproteobacteria > Devosia)
Projected from a reference pathway through KEGG orthologs, so not all of it need apply to this organism.
Class: Genetic Information Processing > Replication and repair

## Genes
  nth (H4N61_17400): endonuclease III [K10773; EC 3.2.2.-, 4.2.99.18]
  H4N61_02480: A/G-specific adenine glycosylase [K03575; EC 3.2.2.31]
  H4N61_01185: DNA-3-methyladenine glycosylase [K03652; EC 3.2.2.21]
  mutM (H4N61_18250): bifunctional DNA-formamidopyrimidine glycosylase/DNA-(apurinic or apyrimidinic site) lyase [K10563; EC 3.2.2.23, 4.2.99.18]
  H4N61_15650: DNA-3-methyladenine glycosylase 2 family protein [K01247; EC 3.2.2.21]
  H4N61_00900: DNA-3-methyladenine glycosylase I [K01246; EC 3.2.2.20]
  H4N61_02530: uracil-DNA glycosylase [K21929; EC 3.2.2.27]
  H4N61_14410: UdgX family uracil-DNA binding protein [K21929; EC 3.2.2.27]
  xth (H4N61_06800): exodeoxyribonuclease III [K01142; EC 3.1.11.2]
  H4N61_17210: exodeoxyribonuclease III [K01142; EC 3.1.11.2]
  polA (H4N61_00880): DNA polymerase I [K02335; EC 2.7.7.7]
  recJ (H4N61_06145): single-stranded-DNA-specific exonuclease RecJ [K07462; EC 3.1.-.-]
  ligA (H4N61_11805): NAD-dependent DNA ligase LigA [K01972; EC 6.5.1.2]
